One subsystem of AGORA2 Klebsiella pneumoniae PR04, a genome-scale metabolic model of Klebsiella pneumoniae PR04, version 2.01: 23 reactions and 30 genes.
Reactions are grouped by the subsystem they have in other AGORA2 strains.

reaction | equation | compartment | EC | gene rule | PMID
L-aspartate oxidase | L-aspartate + Nicotinamide adenine dinucleotide => 2 proton + Iminoaspartate + Nicotinamide adenine dinucleotide - reduced | cytoplasm | 1.4.3.16 | WP_004151778.1 | -
quinolinate synthase | Dihydroxyacetone phosphate + Iminoaspartate => 2 Water + hydrogenphosphate + quinolinate(2-) | cytoplasm | 4.1.99.- | 1279040.3.4680.peg | -
Nicotinate-Nucleotide Diphosphorylase (Carboxylating) | 2 proton + 5-Phospho-alpha-D-ribose 1-diphosphate + quinolinate(2-) => Carbon dioxide + Nicotinate D-ribonucleotide + Diphosphate | cytoplasm | 2.4.2.19 | 1279040.3.1105.peg | -
Nicotinate-Nucleotide Adenylyltransferase | ATP + proton + Nicotinate D-ribonucleotide => Deamino-NAD+ + Diphosphate | cytoplasm | 2.7.7.1, 2.7.7.18 | 1279040.3.2929_4.peg | -
NAD synthase (nh3) | ATP + Deamino-NAD+ + Ammonium => AMP + proton + Nicotinamide adenine dinucleotide + Diphosphate | cytoplasm | 6.3.1.5, 6.3.5.1 | 1279040.3.2126.peg | -
NAD Synthase (Glutamine-Hydrolysing) | ATP + Deamino-NAD+ + L-glutamine + Water => AMP + L-glutamate + proton + Nicotinamide adenine dinucleotide + Diphosphate | cytoplasm | 6.3.5.1 | WP_004185139.1 | -
Deamino-NAD+ Nucleotidohydrolase | Deamino-NAD+ + Water <=> AMP + 2 proton + Nicotinate D-ribonucleotide | cytoplasm | 3.6.1.9 | WP_004181543.1 | -
Nicotinate-nucleotide dimethylbenzimidazole phosphoribosyltransferase | 5,6-Dimethylbenzimidazole + Nicotinate D-ribonucleotide => N1-(5-Phospho-alpha-D-ribosyl)-5,6-dimethylbenzimidazole + proton + Nicotinate | cytoplasm | 2.4.2.21 | G421_RS00295 or WP_014907248.1 | -
NAPRTase | proton + Nicotinate + 5-Phospho-alpha-D-ribose 1-diphosphate => Nicotinate D-ribonucleotide + Diphosphate | cytoplasm | 2.4.2.11 | WP_002898217.1 or G421_RS02510 | -
Nicotinate D-Ribonucleotide Phosphohydrolase | Water + Nicotinate D-ribonucleotide => Nicotinate D-ribonucleoside + hydrogenphosphate | cytoplasm | 3.1.3.-, 3.1.3.5 | G421_RS03670 or G421_RS17915 or WP_038808267.1 | -
nucleotide phosphatase | proton + Nicotinate + alpha-D-Ribose 1-phosphate <=> Nicotinate D-ribonucleoside + hydrogenphosphate | cytoplasm | 2.4.2.1 | G421_RS05000 or WP_002887789.1 | -
L-aspartate oxidase | L-aspartate + Fumarate => proton + Iminoaspartate + Succinate | cytoplasm | 1.4.3.16 | - | -
L-aspartate oxidase | L-aspartate + O2 => Hydrogen peroxide + proton + Iminoaspartate | cytoplasm | 1.4.3.16 | 1279040.3.3545.peg or 1279040.3.3546.peg | -
L-aspartate:nad[c]P+ oxidoreductase (deaminating) | L-aspartate + Nicotinamide adenine dinucleotide phosphate => 2 proton + Iminoaspartate + Nicotinamide adenine dinucleotide phosphate - reduced | cytoplasm | 1.4.1.21 | WP_004151778.1 | -
NAD diphosphatase | Water + Nicotinamide adenine dinucleotide => AMP + 2 proton + NMN | cytoplasm | 3.6.1.22, 3.6.1.9 | WP_004181543.1 | -
nicotinamide-nucleotide adenylyltransferase | ATP + proton + NMN => Nicotinamide adenine dinucleotide + Diphosphate | cytoplasm | 2.7.7.1, 2.7.7.18 | G421_RS05025 or G421_RS14975 | -
NMN phosphatase | ADP + proton + NMN => ATP + N-Ribosylnicotinamide | cytoplasm | 3.1.3.2 | G421_RS05025 or G421_RS05185 | -
Purine-Nucleoside Phosphorylase | hydrogenphosphate + N-Ribosylnicotinamide <=> proton + Nicotinamide + alpha-D-Ribose 1-phosphate | cytoplasm | 2.4.2.-, 2.4.2.1 | G421_RS05000 or WP_002887789.1 | -
nicotinamidase | Water + Nicotinamide => Nicotinate + Ammonium | cytoplasm | 3.5.1.19 | WP_002898927.1 or G421_RS25120 | -
NAD Kinase | ATP + Nicotinamide adenine dinucleotide => ADP + proton + Nicotinamide adenine dinucleotide phosphate | cytoplasm | 2.7.1.23 | G421_RS20770 | -
NAD kinase (dTTP) | dTTP + Nicotinamide adenine dinucleotide => dTDP + proton + Nicotinamide adenine dinucleotide phosphate | cytoplasm | 2.7.1.23 | G421_RS20770 | -
NADP phosphatase | Water + Nicotinamide adenine dinucleotide phosphate => Nicotinamide adenine dinucleotide + hydrogenphosphate | cytoplasm | 3.1.3.-, 3.1.3.1, 3.1.3.2 | WP_002911505.1 | -
NAD(P) transhydrogenase (B-specific) | Nicotinamide adenine dinucleotide + Nicotinamide adenine dinucleotide phosphate - reduced <=> Nicotinamide adenine dinucleotide - reduced + Nicotinamide adenine dinucleotide phosphate | cytoplasm | 1.6.1.1 | G421_RS17990 or WP_002883016.1 or G421_RS26180 or G421_RS26175 or WP_004183895.1 | -

Genes: WP_004151778.1, 1279040.3.3545.peg, 1279040.3.3546.peg, WP_004181543.1, G421_RS20770, WP_002911505.1, 1279040.3.2126.peg, WP_004185139.1, WP_002898217.1, G421_RS02510, G421_RS05025, G421_RS14975, G421_RS05185, WP_002898927.1, G421_RS25120, 1279040.3.2929_4.peg, G421_RS00295, WP_014907248.1, 1279040.3.1105.peg, G421_RS05000, WP_002887789.1, G421_RS03670, G421_RS17915, WP_038808267.1, 1279040.3.4680.peg, G421_RS17990, WP_002883016.1, G421_RS26180, G421_RS26175, WP_004183895.1

Subsystem: NAD metabolism